BiGGr 562_55805: Reactions with no subsystem (part 1 of 4)
Organism: Escherichia coli (genome 562.55805)
580 reactions and 255 genes.

1. Glycogen synthase (ADPGlc)
   ADP alpha-D-glucoside(2-) → ADP(3-) + Glycogen + hydron  (cytosol)
   Genes: ALJNPMLL_00393

2. Glycogen phosphorylase
   Glycogen + hydrogenphosphate → D-glucopyranose 1-phosphate(2-)  (cytosol)
   Genes: ALJNPMLL_00394 or ALJNPMLL_00406

3. Maltodextrin phosphorylase (maltoheptaose)
   Maltoheptaose + hydrogenphosphate ⇌ D-glucopyranose 1-phosphate(2-) + Maltohexaose  (cytosol)
   Genes: ALJNPMLL_00406

4. Maltodextrin phosphorylase (maltohexaose)
   Maltohexaose + hydrogenphosphate ⇌ D-glucopyranose 1-phosphate(2-) + Maltopentaose  (cytosol)
   Genes: ALJNPMLL_00406

5. Maltodextrin glucosidase (maltopentaose)
   water + Maltopentaose → D-glucopyranose + Maltotetraose  (cytosol)
   Genes: ALJNPMLL_03672

6. Maltodextrin glucosidase (maltotetraose)
   water + Maltotetraose → D-glucopyranose + Maltotriose  (cytosol)
   Genes: ALJNPMLL_03672

7. Maltodextrin glucosidase (maltotriose)
   water + Maltotriose → D-glucopyranose + maltose  (cytosol)
   Genes: ALJNPMLL_03672

8. Amylomaltase (maltopentaose)
   maltose + Maltopentaose → D-glucopyranose + Maltohexaose  (cytosol)
   Genes: ALJNPMLL_00407

9. Maltodextrin glucosidase (maltohexaose)
   water + Maltohexaose → D-glucopyranose + Maltopentaose  (cytosol)
   Genes: ALJNPMLL_03672

10. Maltodextrin phosphorylase (maltopentaose)
   Maltopentaose + hydrogenphosphate ⇌ D-glucopyranose 1-phosphate(2-) + Maltotetraose  (cytosol)
   Genes: ALJNPMLL_00406

11. Amylomaltase (maltotetraose)
   maltose + Maltotetraose → D-glucopyranose + Maltopentaose  (cytosol)
   Genes: ALJNPMLL_00407

12. Amylomaltase (maltohexaose)
   maltose + Maltohexaose → D-glucopyranose + Maltoheptaose  (cytosol)
   Genes: ALJNPMLL_00407

13. Maltodextrin glucosidase (maltoheptaose)
   water + Maltoheptaose → D-glucopyranose + Maltohexaose  (cytosol)
   Genes: ALJNPMLL_03672

14. Amylomaltase (maltotriose)
   maltose + Maltotriose → D-glucopyranose + Maltotetraose  (cytosol)
   Genes: ALJNPMLL_00407

15. 1,4-alpha-glucan branching enzyme (glycogen -> bglycogen)
   Glycogen → Branching glycogen  (cytosol)
   Genes: ALJNPMLL_00390

16. Glycogen phosphorylase
   Branching glycogen + hydrogenphosphate → D-glucopyranose 1-phosphate(2-)  (cytosol)
   Genes: ALJNPMLL_00406 or ALJNPMLL_00394

17. 1,4-alpha-glucan branching enzyme (glycogen -> bglycogen)
   Branching glycogen → Glycogen  (cytosol)
   Genes: ALJNPMLL_00391

18. Biomass reaction
   0.000223 (6R)-10-formyltetrahydrofolate(2-) [cytosol] + 0.000223 2-demethylmenaquinol-8 [cytosol] + 2.5e-05 di-mu-sulfido-diiron(2+) [cytosol] + 0.000248 tetra-mu3-sulfido-tetrairon(2+) [cytosol] + 0.000223 5-Methyltetrahydrofolate [cytosol] + 0.000279 acetyl-CoA(4-) [cytosol] + 0.000223 cobamamide [cytosol] + 0.499149 L-alanine [cytosol] + 0.000223 (S)-S-adenosyl-L-methionine [cytosol] + 0.28742 L-argininium(1+) [cytosol] + 0.234232 L-asparagine [cytosol] + 0.234232 L-aspartate(1-) [cytosol] + 75.5522 ATP(4-) [cytosol] + 2e-06 biotinate [cytosol] + 0.004952 calcium(2+) [cytosol] + 0.000223 chorismate(2-) [cytosol] + 0.004952 chloride [cytosol] + 0.002944 Cardiolipin (tetrahexadecanoyl, n-C16:0) [periplasm] + 0.00229 Cardiolipin (tetrahexadec-9-enoyl, n-C16:1) [periplasm] + 0.00118 Cardiolipin (tetraoctadec-11-enoyl, n-C18:1) [periplasm] + 0.000168 coenzyme A(4-) [cytosol] + 2.4e-05 cobalt(2+) [cytosol] + 0.008151 Core oligosaccharide lipid A [extracellular space] + 0.129799 CTP(4-) [cytosol] + 0.000674 copper(2+) [cytosol] + 0.088988 L-cysteine zwitterion [cytosol] + 0.024805 dATP(4-) [cytosol] + 0.025612 dCTP(4-) [cytosol] + 0.025612 dGTP(4-) [cytosol] + 0.024805 dTTP(4-) [cytosol] + 0.000223 enterobactin [cytosol] + 0.000223 Flavin adenine dinucleotide oxidized [cytosol] + 0.006388 iron(2+) [cytosol] + 0.007428 iron(3+) [cytosol] + 0.255712 L-glutamine [cytosol] + 0.255712 L-glutamate(1-) [cytosol] + 0.595297 glycine [cytosol] + 0.154187 Glycogen [cytosol] + 0.000223 glutathionate(1-) [cytosol] + 0.209121 GTP(4-) [cytosol] + 70.0288 water [cytosol] + 0.000223 ferroheme o(2-) [cytosol] + 0.092056 L-histidine zwitterion [cytosol] + 0.282306 L-isoleucine zwitterion [cytosol] + 0.18569 potassium(1+) [cytosol] + 0.437778 L-leucine zwitterion [cytosol] + 3e-06 Lipoate (protein bound) [cytosol] + 0.333448 L-lysinium(1+) [cytosol] + 3.1e-05 malonyl-CoA(5-) [cytosol] + 0.149336 L-methionine [cytosol] + 0.008253 magnesium(2+) [cytosol] + 0.000223 (6R)-5,10-methylenetetrahydrofolate(2-) [cytosol] + 0.000658 manganese(2+) [cytosol] + 7e-06 molybdate [cytosol] + 7e-06 Molybdopterin cytosine dinucleotide [cytosol] + 7e-06 Molybdopterin guanine dinucleotide [cytosol] + 0.000223 menaquinol-8 [cytosol] + 0.001345 Two linked disacharide tripeptide murein units (uncrosslinked, middle of chain) [periplasm] + 0.000605 Two disacharide linked murein units, tripeptide crosslinked tetrapeptide (A2pm->D-ala) (middle of chain) [periplasm] + 0.005381 Two linked disacharide tetrapeptide murein units (uncrosslinked, middle of chain) [periplasm] + 0.005448 Two disacharide linked murein units, tetrapeptide corsslinked tetrapeptide (A2pm->D-ala) (middle of chain) [periplasm] + 0.000673 Three disacharide linked murein units (tetrapeptide crosslinked tetrapeptide (A2pm->D-ala) & tetrapeptide corsslinked tetrapeptide (A2pm->D-ala)) (middle of chain) [periplasm] + 0.001787 NAD(1-) [cytosol] + 4.5e-05 NADH(2-) [cytosol] + 0.000112 NADP(3-) [cytosol] + 0.000335 NADPH(4-) [cytosol] + 0.012379 ammonium [cytosol] + 0.000307 nickel(2+) [cytosol] + 0.044164 1,2-dihexadecanoyl-sn-glycero-3-phosphoethanolamine zwitterion [periplasm] + 0.03435 Phosphatidylethanolamine (dihexadec-9enoyl, n-C16:1) [periplasm] + 0.017704 Phosphatidylethanolamine (dioctadec-11-enoyl, n-C18:1) [periplasm] + 0.010599 Phosphatidylglycerol (dihexadecanoyl, n-C16:0) [periplasm] + 0.008244 Phosphatidylglycerol (dihexadec-9-enoyl, n-C16:1) [periplasm] + 0.004249 Phosphatidylglycerol (dioctadec-11-enoyl, n-C18:1) [periplasm] + 0.180021 L-phenylalanine zwitterion [cytosol] + 0.000223 ferroheme b(2-) [cytosol] + 0.214798 L-proline [cytosol] + 0.03327 1,4-butanediammonium [cytosol] + 0.000223 pyridoxal 5'-phosphate(2-) [cytosol] + 0.000223 ubiquinol-8 [cytosol] + 0.000223 riboflavin [cytosol] + 0.209684 L-serine [cytosol] + 0.000223 siroheme(8-) [cytosol] + 0.004126 sulfate [cytosol] + 0.006744 spermidine(3+) [cytosol] + 9.8e-05 succinyl-CoA(5-) [cytosol] + 0.000223 (6S)-5,6,7,8-tetrahydrofolate(2-) [cytosol] + 0.000223 thiamine(1+) diphosphate(3-) [cytosol] + 0.246506 L-threonine zwitterion [cytosol] + 0.055234 L-tryptophan zwitterion [cytosol] + 0.133993 L-tyrosine [cytosol] + 5.5e-05 ditrans,polycis-undecaprenyl diphosphate(3-) [cytosol] + 0.140101 UTP(4-) [cytosol] + 0.411184 L-valine zwitterion [cytosol] + 0.000324 zinc(2+) [cytosol] → 75.3772 ADP(3-) [cytosol] + 75.3772 hydron [cytosol] + 75.3732 hydrogenphosphate [cytosol] + 0.749831 diphosphate(3-) [cytosol]

19. Ribonucleoside-diphosphate reductase (ADP)
   ADP(3-) + Reduced thioredoxin → dADP(3-) + water + Oxidized thioredoxin  (cytosol)
   Genes: (ALJNPMLL_01334 and ALJNPMLL_01680 and ALJNPMLL_01679) or (ALJNPMLL_04709 and ALJNPMLL_01680 and ALJNPMLL_01679)

20. Thioredoxin reductase (NADPH)
   hydron + NADPH(4-) + Oxidized thioredoxin → NADP(3-) + Reduced thioredoxin  (cytosol)
   Genes: (ALJNPMLL_03090 and ALJNPMLL_04709) or (ALJNPMLL_01334 and ALJNPMLL_03090)

21. Ribonucleoside-diphosphate reductase (CDP)
   CDP(3-) + Reduced thioredoxin → dCDP(3-) + water + Oxidized thioredoxin  (cytosol)
   Genes: (ALJNPMLL_04709 and ALJNPMLL_01680 and ALJNPMLL_01679) or (ALJNPMLL_01334 and ALJNPMLL_01680 and ALJNPMLL_01679)

22. Ribonucleoside-diphosphate reductase (UDP)
   Reduced thioredoxin + UDP(3-) → dUDP(3-) + water + Oxidized thioredoxin  (cytosol)
   Genes: (ALJNPMLL_04709 and ALJNPMLL_01680 and ALJNPMLL_01679) or (ALJNPMLL_01680 and ALJNPMLL_01679 and ALJNPMLL_01334)

23. Phosphoadenylyl-sulfate reductase (thioredoxin)
   3'-phosphonato-5'-adenylyl sulfate(4-) + Reduced thioredoxin → 2 hydron + adenosine 3',5'-bismonophosphate(4-) + sulfite + Oxidized thioredoxin  (cytosol)
   Genes: (ALJNPMLL_01334 and ALJNPMLL_01100) or (ALJNPMLL_04709 and ALJNPMLL_01100)

24. FMN adenylyltransferase
   ATP(4-) + FMN + hydron → Flavin adenine dinucleotide oxidized + diphosphate(3-)  (cytosol)
   Genes: ALJNPMLL_04030

25. Glutamyl-tRNA reductase
   L-Glutamyl-tRNA(Glu) + hydron + NADPH(4-) → (S)-4-amino-5-oxopentanoic acid + NADP(3-) + TRNA (Glu)  (cytosol)
   Genes: ALJNPMLL_02740

26. Glutamyl-tRNA synthetase
   ATP(4-) + L-glutamate(1-) + TRNA (Glu) → adenosine 5'-monophosphate(2-) + L-Glutamyl-tRNA(Glu) + diphosphate(3-)  (cytosol)
   Genes: ALJNPMLL_01521

27. glutamate dehydrogenase (NADP)
   L-glutamate(1-) + water + NADP(3-) ⇌ 2-oxoglutarate(2-) + hydron + NADPH(4-) + ammonium  (cytosol)
   Genes: ALJNPMLL_02166 or (ALJNPMLL_00596 and ALJNPMLL_00597)

28. Beta-ketoacyl-ACP synthase
   Acetyl-ACP + hydron + Malonyl-[acyl-carrier protein] → Acyl carrier protein + Acetoacetyl-ACP + carbon dioxide  (cytosol)
   Genes: ALJNPMLL_01591 or ALJNPMLL_02844

29. Acyl-[acyl-carrier-protein] synthetase (n-C14:0)
   Acyl carrier protein + ATP(4-) + tetradecanoate → adenosine 5'-monophosphate(2-) + Myristoyl-ACP (n-C14:0ACP) + diphosphate(3-)  (cytosol)
   Genes: ALJNPMLL_02845 and ALJNPMLL_01013

30. Endotoxin Synthesis (myristoyl transferase)
   KDO(2)-lipid IV(A) with laurate + Myristoyl-ACP (n-C14:0ACP) → Acyl carrier protein + (Kdo)2-lipid A(6-) (E. coli)  (cytosol)
   Genes: ALJNPMLL_02081

31. Malonyl-CoA-ACP transacylase
   Acyl carrier protein + malonyl-CoA(5-) ⇌ coenzyme A(4-) + Malonyl-[acyl-carrier protein]  (cytosol)
   Genes: ALJNPMLL_02845 and ALJNPMLL_02847

32. Malonyl-ACP decarboxylase
   hydron + Malonyl-[acyl-carrier protein] → Acetyl-ACP + carbon dioxide  (cytosol)
   Genes: ALJNPMLL_01591

33. Acetyl-CoA ACP transacylase
   Acyl carrier protein + acetyl-CoA(4-) ⇌ Acetyl-ACP + coenzyme A(4-)  (cytosol)
   Genes: ALJNPMLL_02845 and ALJNPMLL_02848

34. Acyl-carrier protein synthase
   Apoprotein + coenzyme A(4-) → Acyl carrier protein + hydron + adenosine 3',5'-bismonophosphate(4-)  (cytosol)
   Genes: ALJNPMLL_01353 or ALJNPMLL_00352

35. Acyl-[acyl-carrier-protein] synthetase  (n-C14:1)
   Acyl carrier protein + ATP(4-) + myristoleate → adenosine 5'-monophosphate(2-) + diphosphate(3-) + Cis-tetradec-7-enoyl-[acyl-carrier protein] (n-C14:1)  (cytosol)
   Genes: ALJNPMLL_02845 and ALJNPMLL_01013

36. 3-oxoacyl-[acyl-carrier-protein] synthase (n-C16:1)
   hydron + Malonyl-[acyl-carrier protein] + Cis-tetradec-7-enoyl-[acyl-carrier protein] (n-C14:1) → 3-oxo-cis-palm-9-eoyl-[acyl-carrier protein] + Acyl carrier protein + carbon dioxide  (cytosol)
   Genes: ALJNPMLL_01591

37. 3-oxoacyl-[acyl-carrier-protein] reductase (n-C16:1)
   3-oxo-cis-palm-9-eoyl-[acyl-carrier protein] + hydron + NADPH(4-) → (R)-3-hydroxy-cis-palm-9-eoyl-[acyl-carrier protein] + NADP(3-)  (cytosol)
   Genes: ALJNPMLL_02846

38. 3-hydroxyacyl-[acyl-carrier-protein] dehydratase (n-C16:1)
   (R)-3-hydroxy-cis-palm-9-eoyl-[acyl-carrier protein] → water + Trans-3-cis-9-palmitoleoyl-[acyl-carrier protein]  (cytosol)
   Genes: ALJNPMLL_03031 or ALJNPMLL_03886

39. Enoyl-[acyl-carrier-protein] reductase (NADH) (n-C16:1)
   hydron + NADH(2-) + Trans-3-cis-9-palmitoleoyl-[acyl-carrier protein] → Cis-hexadec-9-enoyl-[acyl-carrier protein] (n-C16:1) + NAD(1-)  (cytosol)
   Genes: ALJNPMLL_02655

40. Endotoxin Synthesis (palmitoleoyl ACP)
   Cis-hexadec-9-enoyl-[acyl-carrier protein] (n-C16:1) + (KDO)2-lipid IVA(6-) → Acyl carrier protein + KDO(2)-lipid IV(A) with palmitoleoyl  (cytosol)
   Genes: ALJNPMLL_01543

41. Acyl-[acyl-carrier-protein] synthetase  (n-C16:0)
   Acyl carrier protein + ATP(4-) + hexadecanoate → adenosine 5'-monophosphate(2-) + Palmitoyl-ACP (n-C16:0ACP) + diphosphate(3-)  (cytosol)
   Genes: ALJNPMLL_02845 and ALJNPMLL_01013

42. Glycerol-3-phosphate acyltransferase (C16:0)
   sn-glycerol 3-phosphate(2-) + Palmitoyl-ACP (n-C16:0ACP) → 1-palmitoyl-sn-glycerol 3-phosphate(2-) + Acyl carrier protein  (cytosol)
   Genes: ALJNPMLL_02845 and ALJNPMLL_04413

43. 1-hexadecanoyl-sn-glycerol 3-phosphate O-acyltransferase (n-C16:0)
   1-palmitoyl-sn-glycerol 3-phosphate(2-) + Palmitoyl-ACP (n-C16:0ACP) → Acyl carrier protein + 1,2-dihexadecanoyl-sn-glycerol-3-phosphate(2-)  (cytosol)
   Genes: ALJNPMLL_00793

44. Acyl-[acyl-carrier-protein] synthetase  (n-C16:1)
   Acyl carrier protein + ATP(4-) + palmitoleate → adenosine 5'-monophosphate(2-) + Cis-hexadec-9-enoyl-[acyl-carrier protein] (n-C16:1) + diphosphate(3-)  (cytosol)
   Genes: ALJNPMLL_01013 and ALJNPMLL_02845

45. 3-oxoacyl-[acyl-carrier-protein] synthase (n-C18:1)
   hydron + Cis-hexadec-9-enoyl-[acyl-carrier protein] (n-C16:1) + Malonyl-[acyl-carrier protein] → 3-oxo-cis-vacc-11-enoyl-[acyl-carrier protein] + Acyl carrier protein + carbon dioxide  (cytosol)
   Genes: ALJNPMLL_02844

46. 3-oxoacyl-[acyl-carrier-protein] reductase (n-C18:1)
   3-oxo-cis-vacc-11-enoyl-[acyl-carrier protein] + hydron + NADPH(4-) → (R)-3-hydroxy-cis-vacc-11-enoyl-[acyl-carrier protein] + NADP(3-)  (cytosol)
   Genes: ALJNPMLL_02846

47. 3-hydroxyacyl-[acyl-carrier-protein] dehydratase (n-C18:1)
   (R)-3-hydroxy-cis-vacc-11-enoyl-[acyl-carrier protein] → water + Trans-3-cis-11-vacceoyl-[acyl-carrier protein]  (cytosol)
   Genes: ALJNPMLL_03031 or ALJNPMLL_03886

48. Enoyl-[acyl-carrier-protein] reductase (NADH) (n-C18:1)
   hydron + NADH(2-) + Trans-3-cis-11-vacceoyl-[acyl-carrier protein] → NAD(1-) + Cis-octadec-11-enoyl-[acyl-carrier protein] (n-C18:1)  (cytosol)
   Genes: ALJNPMLL_02655

49. Glycerol-3-phosphate acyltransferase (C18:1)
   sn-glycerol 3-phosphate(2-) + Cis-octadec-11-enoyl-[acyl-carrier protein] (n-C18:1) → 1-octadec-11-enoyl-sn-glycerol 3-phosphate + Acyl carrier protein  (cytosol)
   Genes: ALJNPMLL_02845 and ALJNPMLL_04413

50. 1-octadec-7-enoyl-sn-glycerol 3-phosphate O-acyltransferase (n-C18:1)
   1-octadec-11-enoyl-sn-glycerol 3-phosphate + Cis-octadec-11-enoyl-[acyl-carrier protein] (n-C18:1) → Acyl carrier protein + 1,2-dioctadec-11-enoyl-sn-glycerol 3-phosphate  (cytosol)
   Genes: ALJNPMLL_00793

51. UDP-N-acetylglucosamine acyltransferase
   (R)-3-Hydroxytetradecanoyl-[acyl-carrier protein] + UDP-N-acetyl-alpha-D-glucosamine(2-) ⇌ Acyl carrier protein + UDP-3-O-[(3R)-3-hydroxytetradecanoyl]-N-acetylglucosamine(2-)  (cytosol)
   Genes: ALJNPMLL_02845 and ALJNPMLL_03885

52. Acyl-[acyl-carrier-protein] synthetase  (n-C18:1)
   Acyl carrier protein + ATP(4-) + oleate → adenosine 5'-monophosphate(2-) + Cis-octadec-11-enoyl-[acyl-carrier protein] (n-C18:1) + diphosphate(3-)  (cytosol)
   Genes: ALJNPMLL_02845 and ALJNPMLL_01013

53. Acyl-(acyl carrier protein):phosphate acyltransferase (C18:1)
   hydron + Cis-octadec-11-enoyl-[acyl-carrier protein] (n-C18:1) + hydrogenphosphate → Acyl carrier protein + Octadecanoyl-phosphate (n-C18:1)  (cytosol)
   Genes: ALJNPMLL_02845 and ALJNPMLL_02849

54. Acyl-[acyl-carrier-protein] synthetase  (n-C10:0)
   Acyl carrier protein + ATP(4-) + decanoate → adenosine 5'-monophosphate(2-) + Decanoyl-ACP (n-C10:0ACP) + diphosphate(3-)  (cytosol)
   Genes: ALJNPMLL_02845 and ALJNPMLL_01013

55. 3-oxoacyl-[acyl-carrier-protein] synthase (n-C12:0)
   Decanoyl-ACP (n-C10:0ACP) + hydron + Malonyl-[acyl-carrier protein] → 3-Oxododecanoyl-[acyl-carrier protein] + Acyl carrier protein + carbon dioxide  (cytosol)
   Genes: ALJNPMLL_02844 or ALJNPMLL_01591

56. 3-oxoacyl-[acyl-carrier-protein] reductase (n-C12:0)
   3-Oxododecanoyl-[acyl-carrier protein] + hydron + NADPH(4-) ⇌ (R)-3-Hydroxydodecanoyl-[acyl-carrier protein] + NADP(3-)  (cytosol)
   Genes: ALJNPMLL_02846

57. 3-hydroxyacyl-[acyl-carrier-protein] dehydratase (n-C12:0)
   (R)-3-Hydroxydodecanoyl-[acyl-carrier protein] → water + Trans-Dodec-2-enoyl-[acyl-carrier protein]  (cytosol)
   Genes: ALJNPMLL_03886 or ALJNPMLL_03031

58. Enoyl-[acyl-carrier-protein] reductase (NADPH) (n-C12:0)
   hydron + NADPH(4-) + Trans-Dodec-2-enoyl-[acyl-carrier protein] → Dodecanoyl-ACP (n-C12:0ACP) + NADP(3-)  (cytosol)
   Genes: ALJNPMLL_02655

59. Endotoxin Synthesis (lauroyl transferase)
   Dodecanoyl-ACP (n-C12:0ACP) + (KDO)2-lipid IVA(6-) → Acyl carrier protein + KDO(2)-lipid IV(A) with laurate  (cytosol)
   Genes: ALJNPMLL_02884

60. Acyl-[acyl-carrier-protein] synthetase  (n-C8:0)
   Acyl carrier protein + ATP(4-) + octanoate → adenosine 5'-monophosphate(2-) + Octanoyl-ACP (n-C8:0ACP) + diphosphate(3-)  (cytosol)
   Genes: ALJNPMLL_02845 and ALJNPMLL_01013

61. 3-oxoacyl-[acyl-carrier-protein] synthase (n-C10:0)
   hydron + Malonyl-[acyl-carrier protein] + Octanoyl-ACP (n-C8:0ACP) → 3-Oxodecanoyl-[acyl-carrier protein] + Acyl carrier protein + carbon dioxide  (cytosol)
   Genes: ALJNPMLL_01591 or ALJNPMLL_02844

62. 3-oxoacyl-[acyl-carrier-protein] reductase (n-C10:0)
   3-Oxodecanoyl-[acyl-carrier protein] + hydron + NADPH(4-) ⇌ (R)-3-Hydroxydecanoyl-[acyl-carrier protein] + NADP(3-)  (cytosol)
   Genes: ALJNPMLL_02846

63. 3-hydroxyacyl-[acyl-carrier-protein] dehydratase (n-C10:0)
   (R)-3-Hydroxydecanoyl-[acyl-carrier protein] → water + Trans-Dec-2-enoyl-[acyl-carrier protein]  (cytosol)
   Genes: ALJNPMLL_03031 or ALJNPMLL_03886

64. Trans-2-decenoyl-ACP isomerase
   Trans-Dec-2-enoyl-[acyl-carrier protein] ⇌ Cis-dec-3-enoyl-[acyl-carrier protein] (n-C10:1)  (cytosol)
   Genes: ALJNPMLL_03031

65. 3-oxoacyl-[acyl-carrier-protein] synthase (n-C12:1)
   Cis-dec-3-enoyl-[acyl-carrier protein] (n-C10:1) + hydron + Malonyl-[acyl-carrier protein] → 3-oxo-cis-dodec-5-enoyl-[acyl-carrier protein] + Acyl carrier protein + carbon dioxide  (cytosol)
   Genes: ALJNPMLL_01591

66. 3-oxoacyl-[acyl-carrier-protein] reductase (n-C12:1)
   3-oxo-cis-dodec-5-enoyl-[acyl-carrier protein] + hydron + NADPH(4-) → (R)-3-hydroxy-cis-dodec-5-enoyl-[acyl-carrier protein] + NADP(3-)  (cytosol)
   Genes: ALJNPMLL_02846

67. 3-hydroxyacyl-[acyl-carrier-protein] dehydratase (n-C12:1)
   (R)-3-hydroxy-cis-dodec-5-enoyl-[acyl-carrier protein] → water + Trans-3-cis-5-dodecenoyl-[acyl-carrier protein]  (cytosol)
   Genes: ALJNPMLL_03031 or ALJNPMLL_03886

68. Enoyl-[acyl-carrier-protein] reductase (NADPH) (n-C12:1)
   hydron + NADPH(4-) + Trans-3-cis-5-dodecenoyl-[acyl-carrier protein] → Cis-dodec-5-enoyl-[acyl-carrier protein] (n-C12:1) + NADP(3-)  (cytosol)
   Genes: ALJNPMLL_02655

69. 3-oxoacyl-[acyl-carrier-protein] synthase (n-C14:1)
   Cis-dodec-5-enoyl-[acyl-carrier protein] (n-C12:1) + hydron + Malonyl-[acyl-carrier protein] → 3-oxo-cis-myristol-7-eoyl-[acyl-carrier protein] + Acyl carrier protein + carbon dioxide  (cytosol)
   Genes: ALJNPMLL_01591

70. 3-oxoacyl-[acyl-carrier-protein] reductase (n-C14:1)
   3-oxo-cis-myristol-7-eoyl-[acyl-carrier protein] + hydron + NADPH(4-) → (R)-3-hydroxy-cis-myristol-7-eoyl-[acyl-carrier protein] + NADP(3-)  (cytosol)
   Genes: ALJNPMLL_02846

71. 3-hydroxyacyl-[acyl-carrier-protein] dehydratase (n-C14:1)
   (R)-3-hydroxy-cis-myristol-7-eoyl-[acyl-carrier protein] → water + Trans-3-cis-7-myristoleoyl-[acyl-carrier protein]  (cytosol)
   Genes: ALJNPMLL_03031 or ALJNPMLL_03886

72. Enoyl-[acyl-carrier-protein] reductase (NADPH) (n-C14:1)
   hydron + NADPH(4-) + Trans-3-cis-7-myristoleoyl-[acyl-carrier protein] → NADP(3-) + Cis-tetradec-7-enoyl-[acyl-carrier protein] (n-C14:1)  (cytosol)
   Genes: ALJNPMLL_02655

73. Glycerol-3-phosphate acyltransferase (C14:1)
   sn-glycerol 3-phosphate(2-) + Cis-tetradec-7-enoyl-[acyl-carrier protein] (n-C14:1) → 1-tetradec-7-enoyl-sn-glycerol 3-phosphate + Acyl carrier protein  (cytosol)
   Genes: ALJNPMLL_02845 and ALJNPMLL_04413

74. 1-tetradec-7-enoyl-sn-glycerol 3-phosphate O-acyltransferase (n-C14:1)
   1-tetradec-7-enoyl-sn-glycerol 3-phosphate + Cis-tetradec-7-enoyl-[acyl-carrier protein] (n-C14:1) → Acyl carrier protein + 1,2-ditetradec-7-enoyl-sn-glycerol 3-phosphate  (cytosol)
   Genes: ALJNPMLL_00793

75. Acyl-[acyl-carrier-protein] synthetase  (n-C18:0)
   Acyl carrier protein + ATP(4-) + octadecanoate → adenosine 5'-monophosphate(2-) + Octadecanoyl-ACP (n-C18:0ACP) + diphosphate(3-)  (cytosol)
   Genes: ALJNPMLL_02845 and ALJNPMLL_01013

76. Glycerol-3-phosphate acyltransferase (C18:0)
   sn-glycerol 3-phosphate(2-) + Octadecanoyl-ACP (n-C18:0ACP) → 1-stearoyl-sn-glycero-3-phosphate(2-) + Acyl carrier protein  (cytosol)
   Genes: ALJNPMLL_02845 and ALJNPMLL_04413

77. 1-octadecanoyl-sn-glycerol 3-phosphate O-acyltransferase (n-C18:0)
   1-stearoyl-sn-glycero-3-phosphate(2-) + Octadecanoyl-ACP (n-C18:0ACP) → Acyl carrier protein + 1,2-dioctadecanoyl-sn-glycerol 3-phosphate  (cytosol)
   Genes: ALJNPMLL_00793

78. Acyl-[acyl-carrier-protein] synthetase  (n-C12:0)
   Acyl carrier protein + ATP(4-) + dodecanoate → adenosine 5'-monophosphate(2-) + Dodecanoyl-ACP (n-C12:0ACP) + diphosphate(3-)  (cytosol)
   Genes: ALJNPMLL_02845 and ALJNPMLL_01013

79. 1-tetradecanoyl-sn-glycerol 3-phosphate O-acyltransferase (n-C12:0)
   1-lauroyl-sn-glycerol 3-phosphate(2-) + Dodecanoyl-ACP (n-C12:0ACP) → Acyl carrier protein + 1,2-didodecanoyl-sn-glycerol 3-phosphate  (cytosol)
   Genes: ALJNPMLL_00793

80. Phosphatidate phosphatase (n-C12:0)
   water + 1,2-didodecanoyl-sn-glycerol 3-phosphate → 1,2-dilauroyl-sn-glycerol + hydrogenphosphate  (cytosol)
   Genes: ALJNPMLL_02667

81. Diacylglycerol kinase (n-C12:0)
   1,2-dilauroyl-sn-glycerol + ATP(4-) → ADP(3-) + hydron + 1,2-didodecanoyl-sn-glycerol 3-phosphate  (cytosol)
   Genes: ALJNPMLL_04412

82. CDP-diacylglycerol synthetase (n-C12:0)
   CTP(4-) + hydron + 1,2-didodecanoyl-sn-glycerol 3-phosphate → CDP-1,2-didodecanoylglycerol + diphosphate(3-)  (cytosol)
   Genes: ALJNPMLL_02582

83. Phosphatidylglycerol synthase (n-C12:0)
   CDP-1,2-didodecanoylglycerol + sn-glycerol 3-phosphate(2-) → cytidine 5'-monophosphate(2-) + hydron + Phosphatidylglycerophosphate (didodecanoyl, n-C12:0)  (cytosol)
   Genes: ALJNPMLL_02025

84. Phosphatidylglycerol phosphate phosphatase (n-C14:0)
   water + Phosphatidylglycerophosphate (didodecanoyl, n-C12:0) → Phosphatidylglycerol (didodecanoyl, n-C12:0) + hydrogenphosphate  (cytosol)
   Genes: ALJNPMLL_03657 or ALJNPMLL_02667

85. Lysophospholipase L2 (acyltransferase, 2-acyl-glycerophosphoglycerol, n-C12:0)
   2-Acyl-sn-glycero-3-phosphoglycerol (n-C12:0) + Phosphatidylglycerol (didodecanoyl, n-C12:0) → Acyl phosphatidylglycerol (n-C12:0) + sn-glycero-3-phosphoglycerol(1-)  (cytosol)
   Genes: ALJNPMLL_04665

86. Lysophospholipase L2 (acyltransferase, 2-acyl-glycerophosphoethanolamine, n-C12:0)
   2-Acyl-sn-glycero-3-phosphoethanolamine (n-C12:0) + Phosphatidylglycerol (didodecanoyl, n-C12:0) → Acyl phosphatidylglycerol (n-C12:0) + glycerophosphatidylethanolamine  (cytosol)
   Genes: ALJNPMLL_04665

87. FAD reductase
   Flavin adenine dinucleotide oxidized + hydron + NADH(2-) → FADH2(2-) + NAD(1-)  (cytosol)
   Genes: ALJNPMLL_04633

88. Fe(III) reduction
   FADH2(2-) + 2 iron(3+) → Flavin adenine dinucleotide oxidized + 2 iron(2+) + 2 hydron  (cytosol)
   Genes: ALJNPMLL_04633

89. Sirohydrochlorin ferrochelatase
   iron(2+) + Sirohydrochlorin → 3 hydron + siroheme(8-)  (cytosol)
   Genes: ALJNPMLL_00452

90. FMN reductase
   FMN + hydron + NADPH(4-) → FMNH2(2-) + NADP(3-)  (cytosol)
   Genes: ALJNPMLL_04633 or ALJNPMLL_03041 or (ALJNPMLL_01098 and ALJNPMLL_01099)

91. FMNH2-dependent monooxygenase
   FMNH2(2-) + isethionate + dioxygen → FMN + (Z)-1,2-ethenediol + water + hydron + sulfite  (cytosol)
   Genes: ALJNPMLL_03043

92. Acid phosphatase (FMN)
   FMN + water → hydrogenphosphate + riboflavin  (cytosol)
   Genes: ALJNPMLL_04677 or ALJNPMLL_03626 or ALJNPMLL_03135

93. Riboflavin kinase
   ATP(4-) + riboflavin → ADP(3-) + FMN + hydron  (cytosol)
   Genes: ALJNPMLL_04030

94. FMN reductase
   FMN + hydron + NADH(2-) → FMNH2(2-) + NAD(1-)  (cytosol)
   Genes: ALJNPMLL_03041 or ALJNPMLL_04633

95. FMNH2-dependent monooxygenase (ethanesulfonate)
   ethanesulfonate + FMNH2(2-) + dioxygen → acetaldehyde + FMN + water + hydron + sulfite  (cytosol)
   Genes: ALJNPMLL_03043

96. 5,10-methylenetetrahydrofolate reductase (NADH)
   2 hydron + (6R)-5,10-methylenetetrahydrofolate(2-) + NADH(2-) → 5-Methyltetrahydrofolate + NAD(1-)  (cytosol)
   Genes: ALJNPMLL_04523

97. Methionine synthase
   5-Methyltetrahydrofolate + L-homocysteine zwitterion → hydron + L-methionine + (6S)-5,6,7,8-tetrahydrofolate(2-)  (cytosol)
   Genes: ALJNPMLL_04434 or ALJNPMLL_04661

98. Beta-ketoacyl-ACP synthase (2)
   acetyl-CoA(4-) + hydron + Malonyl-[acyl-carrier protein] → Acetoacetyl-ACP + carbon dioxide + coenzyme A(4-)  (cytosol)
   Genes: ALJNPMLL_02848

99. 3-oxoacyl-[acyl-carrier-protein] reductase (n-C4:0)
   Acetoacetyl-ACP + hydron + NADPH(4-) ⇌ (3R)-3-Hydroxyacyl-[acyl-carrier protein] + NADP(3-)  (cytosol)
   Genes: ALJNPMLL_02846

100. 3-hydroxyacyl-[acyl-carrier-protein] dehydratase (n-C4:0)
   (3R)-3-Hydroxyacyl-[acyl-carrier protein] → But-2-enoyl-[acyl-carrier protein] + water  (cytosol)
   Genes: ALJNPMLL_03031 or ALJNPMLL_03886

101. Enoyl-[acyl-carrier-protein] reductase (NADPH) (n-C4:0)
   But-2-enoyl-[acyl-carrier protein] + hydron + NADPH(4-) → Butyryl-ACP (n-C4:0ACP) + NADP(3-)  (cytosol)
   Genes: ALJNPMLL_02655

102. 3-oxoacyl-[acyl-carrier-protein] synthase (n-C6:0)
   Butyryl-ACP (n-C4:0ACP) + hydron + Malonyl-[acyl-carrier protein] → 3-Oxohexanoyl-[acyl-carrier protein] + Acyl carrier protein + carbon dioxide  (cytosol)
   Genes: ALJNPMLL_02844 or ALJNPMLL_01591

103. 3-oxoacyl-[acyl-carrier-protein] reductase (n-C6:0)
   3-Oxohexanoyl-[acyl-carrier protein] + hydron + NADPH(4-) ⇌ (R)-3-Hydroxyhexanoyl-[acyl-carrier protein] + NADP(3-)  (cytosol)
   Genes: ALJNPMLL_02846

104. 3-hydroxyacyl-[acyl-carrier-protein] dehydratase (n-C6:0)
   (R)-3-Hydroxyhexanoyl-[acyl-carrier protein] → water + Trans-Hex-2-enoyl-[acyl-carrier protein]  (cytosol)
   Genes: ALJNPMLL_03031 or ALJNPMLL_03886

105. Enoyl-[acyl-carrier-protein] reductase (NADPH) (n-C6:0)
   hydron + NADPH(4-) + Trans-Hex-2-enoyl-[acyl-carrier protein] → Hexanoyl-ACP (n-C6:0ACP) + NADP(3-)  (cytosol)
   Genes: ALJNPMLL_02655

106. 3-oxoacyl-[acyl-carrier-protein] synthase (n-C8:0)
   hydron + Hexanoyl-ACP (n-C6:0ACP) + Malonyl-[acyl-carrier protein] → 3-Oxooctanoyl-[acyl-carrier protein] + Acyl carrier protein + carbon dioxide  (cytosol)
   Genes: ALJNPMLL_01591 or ALJNPMLL_02844

107. 3-oxoacyl-[acyl-carrier-protein] reductase (n-C8:0)
   3-Oxooctanoyl-[acyl-carrier protein] + hydron + NADPH(4-) ⇌ (R)-3-Hydroxyoctanoyl-[acyl-carrier protein] + NADP(3-)  (cytosol)
   Genes: ALJNPMLL_02846

108. 3-hydroxyacyl-[acyl-carrier-protein] dehydratase (n-C8:0)
   (R)-3-Hydroxyoctanoyl-[acyl-carrier protein] → water + Trans-Oct-2-enoyl-[acyl-carrier protein]  (cytosol)
   Genes: ALJNPMLL_03031 or ALJNPMLL_03886

109. Enoyl-[acyl-carrier-protein] reductase (NADPH) (n-C8:0)
   hydron + NADPH(4-) + Trans-Oct-2-enoyl-[acyl-carrier protein] → NADP(3-) + Octanoyl-ACP (n-C8:0ACP)  (cytosol)
   Genes: ALJNPMLL_02655

110. Fatty-acyl-ACP hydrolase
   water + Octanoyl-ACP (n-C8:0ACP) → Acyl carrier protein + hydron + octanoate  (cytosol)
   Genes: ALJNPMLL_03671

111. CDP-diacylglycerol synthetase (n-C16:1)
   CTP(4-) + hydron + 1,2-dihexadec-9-enoyl-sn-glycerol 3-phosphate → CDP-1,2-dihexadec-9-enoylglycerol + diphosphate(3-)  (cytosol)
   Genes: ALJNPMLL_03891

112. CDP-Diacylglycerol pyrophostatase (n-C16:1)
   CDP-1,2-dihexadec-9-enoylglycerol + water → cytidine 5'-monophosphate(2-) + 2 hydron + 1,2-dihexadec-9-enoyl-sn-glycerol 3-phosphate  (cytosol)
   Genes: ALJNPMLL_04556

113. Phosphatidate phosphatase (n-C16:1)
   water + 1,2-dihexadec-9-enoyl-sn-glycerol 3-phosphate → 1,2-di-palmitoleoyl-2-sn-glycerol + hydrogenphosphate  (cytosol)
   Genes: ALJNPMLL_02667

114. Diacylglycerol kinase (n-C16:1)
   1,2-di-palmitoleoyl-2-sn-glycerol + ATP(4-) → ADP(3-) + hydron + 1,2-dihexadec-9-enoyl-sn-glycerol 3-phosphate  (cytosol)
   Genes: ALJNPMLL_04412

115. Ribonucleoside-diphosphate reductase (ADP) (glutaredoxin)
   ADP(3-) + Glutaredoxin (reduced) → dADP(3-) + Glutaredoxin (oxidized) + water  (cytosol)
   Genes: (ALJNPMLL_01203 and ALJNPMLL_01202 and ALJNPMLL_02874) or (ALJNPMLL_01203 and ALJNPMLL_01202 and ALJNPMLL_00183) or (ALJNPMLL_03130 and ALJNPMLL_01203 and ALJNPMLL_01202) or (ALJNPMLL_01203 and ALJNPMLL_01202 and ALJNPMLL_02277)

116. Glutaredoxin reductase
   Glutaredoxin (oxidized) + 2 glutathionate(1-) → Glutaredoxin (reduced) + glutathione disulfide(2-)  (cytosol)
   Genes: ALJNPMLL_02874 or ALJNPMLL_00183 or ALJNPMLL_02277 or ALJNPMLL_03130

117. Ribonucleoside-diphosphate reductase (CDP) (glutaredoxin)
   CDP(3-) + Glutaredoxin (reduced) → dCDP(3-) + Glutaredoxin (oxidized) + water  (cytosol)
   Genes: (ALJNPMLL_03130 and ALJNPMLL_01203 and ALJNPMLL_01202) or (ALJNPMLL_01203 and ALJNPMLL_01202 and ALJNPMLL_00183) or (ALJNPMLL_01203 and ALJNPMLL_01202 and ALJNPMLL_02874) or (ALJNPMLL_01203 and ALJNPMLL_01202 and ALJNPMLL_02277)

118. Ribonucleoside-diphosphate reductase (UDP) (glutaredoxin)
   Glutaredoxin (reduced) + UDP(3-) → dUDP(3-) + Glutaredoxin (oxidized) + water  (cytosol)
   Genes: (ALJNPMLL_03130 and ALJNPMLL_01203 and ALJNPMLL_01202) or (ALJNPMLL_01203 and ALJNPMLL_01202 and ALJNPMLL_00183) or (ALJNPMLL_01203 and ALJNPMLL_01202 and ALJNPMLL_02277) or (ALJNPMLL_01203 and ALJNPMLL_01202 and ALJNPMLL_02874)

119. Phosphoadenylyl-sulfate reductase (glutaredoxin)
   Glutaredoxin (reduced) + 3'-phosphonato-5'-adenylyl sulfate(4-) → Glutaredoxin (oxidized) + 2 hydron + adenosine 3',5'-bismonophosphate(4-) + sulfite  (cytosol)
   Genes: (ALJNPMLL_00183 and ALJNPMLL_01100) or (ALJNPMLL_03130 and ALJNPMLL_01100) or (ALJNPMLL_02874 and ALJNPMLL_01100) or (ALJNPMLL_02277 and ALJNPMLL_01100)

120. CDP-diacylglycerol synthetase (n-C18:1)
   CTP(4-) + hydron + 1,2-dioctadec-11-enoyl-sn-glycerol 3-phosphate → CDP-1,2-dioctadec-11-enoylglycerol + diphosphate(3-)  (cytosol)
   Genes: ALJNPMLL_03891

121. CDP-Diacylglycerol pyrophostatase (n-C18:1)
   CDP-1,2-dioctadec-11-enoylglycerol + water → cytidine 5'-monophosphate(2-) + 2 hydron + 1,2-dioctadec-11-enoyl-sn-glycerol 3-phosphate  (cytosol)
   Genes: ALJNPMLL_04556

122. Phosphatidate phosphatase (n-C18:1)
   water + 1,2-dioctadec-11-enoyl-sn-glycerol 3-phosphate → 1,2-di-[(11Z)-octadecenoyl]glycerol + hydrogenphosphate  (cytosol)
   Genes: ALJNPMLL_02667

123. Diacylglycerol kinase (n-C18:1)
   1,2-di-[(11Z)-octadecenoyl]glycerol + ATP(4-) → ADP(3-) + hydron + 1,2-dioctadec-11-enoyl-sn-glycerol 3-phosphate  (cytosol)
   Genes: ALJNPMLL_04412

124. Enoyl-[acyl-carrier-protein] reductase (NADH) (n-C14:1)
   hydron + NADH(2-) + Trans-3-cis-7-myristoleoyl-[acyl-carrier protein] → NAD(1-) + Cis-tetradec-7-enoyl-[acyl-carrier protein] (n-C14:1)  (cytosol)
   Genes: ALJNPMLL_02655

125. Fatty-acyl-ACP hydrolase
   water + Cis-tetradec-7-enoyl-[acyl-carrier protein] (n-C14:1) → Acyl carrier protein + hydron + myristoleate  (cytosol)
   Genes: ALJNPMLL_03671

126. Enoyl-[acyl-carrier-protein] reductase (NADPH) (n-C18:1)
   hydron + NADPH(4-) + Trans-3-cis-11-vacceoyl-[acyl-carrier protein] → NADP(3-) + Cis-octadec-11-enoyl-[acyl-carrier protein] (n-C18:1)  (cytosol)
   Genes: ALJNPMLL_02655

127. 3-oxoacyl-[acyl-carrier-protein] reductase (n-C14:0)
   3-Oxotetradecanoyl-[acyl-carrier protein] + hydron + NADPH(4-) ⇌ (R)-3-Hydroxytetradecanoyl-[acyl-carrier protein] + NADP(3-)  (cytosol)
   Genes: ALJNPMLL_02846

128. UDP-3-O-(3-hydroxymyristoyl)glucosamine acyltransferase
   (R)-3-Hydroxytetradecanoyl-[acyl-carrier protein] + UDP-3-O-[(3R)-3-hydroxytetradecanoyl]-alpha-D-glucosamine(1-) → Acyl carrier protein + hydron + UDP-2,3-bis(3-hydroxytetradecanoyl)glucosamine  (cytosol)
   Genes: ALJNPMLL_03887

129. UDP-sugar hydrolase
   water + UDP-2,3-bis(3-hydroxytetradecanoyl)glucosamine → 2 hydron + lipid X(2-) + uridine 5'-monophosphate(2-)  (cytosol)
   Genes: ALJNPMLL_03545

130. CDP-diacylglycerol synthetase (n-C14:0)
   CTP(4-) + hydron + 1,2-dimyrsitoylphosphatidate(2-) → CDP-1,2-ditetradecanoylglycerol + diphosphate(3-)  (cytosol)
   Genes: ALJNPMLL_03891

131. Phosphatidylserine syntase (n-C14:0)
   CDP-1,2-ditetradecanoylglycerol + L-serine → cytidine 5'-monophosphate(2-) + hydron + Phosphatidylserine (ditetradecanoyl, n-C14:0)  (cytosol)
   Genes: ALJNPMLL_01331

132. Phosphatidylserine decarboxylase (n-C14:0)
   hydron + Phosphatidylserine (ditetradecanoyl, n-C14:0) → carbon dioxide + Phosphatidylethanolamine (ditetradecanoyl, n-C14:0)  (cytosol)
   Genes: ALJNPMLL_04292

133. CDP-diacylglycerol synthetase (n-C18:0)
   CTP(4-) + hydron + 1,2-dioctadecanoyl-sn-glycerol 3-phosphate → CDP-1,2-dioctadecanoylglycerol + diphosphate(3-)  (cytosol)
   Genes: ALJNPMLL_03891

134. Phosphatidylglycerol synthase (n-C18:0)
   CDP-1,2-dioctadecanoylglycerol + sn-glycerol 3-phosphate(2-) → cytidine 5'-monophosphate(2-) + hydron + Phosphatidylglycerophosphate (dioctadecanoyl, n-C18:0)  (cytosol)
   Genes: ALJNPMLL_02025

135. Phosphatidylglycerol phosphate phosphatase (n-C18:0)
   water + Phosphatidylglycerophosphate (dioctadecanoyl, n-C18:0) → Phosphatidylglycerol (dioctadecanoyl, n-C18:0) + hydrogenphosphate  (cytosol)
   Genes: ALJNPMLL_03657 or ALJNPMLL_02667

136. Lysophospholipase L2 (acyltransferase, 2-acyl-glycerophosphoglycerol, n-C18:0)
   2-Acyl-sn-glycero-3-phosphoglycerol (n-C18:0) + Phosphatidylglycerol (dioctadecanoyl, n-C18:0) → Acyl phosphatidylglycerol (n-C18:0) + sn-glycero-3-phosphoglycerol(1-)  (cytosol)
   Genes: ALJNPMLL_04665

137. Lysophospholipase L2 (acyltransferase, 2-acyl-glycerophosphoethanolamine, n-C18:0)
   2-octadecanoyl-sn-glycero-3-phosphoethanolamine + Phosphatidylglycerol (dioctadecanoyl, n-C18:0) → Acyl phosphatidylglycerol (n-C18:0) + glycerophosphatidylethanolamine  (cytosol)
   Genes: ALJNPMLL_04665

138. CDP-diacylglycerol synthetase (n-C14:1)
   CTP(4-) + hydron + 1,2-ditetradec-7-enoyl-sn-glycerol 3-phosphate → CDP-1,2-ditetradec-7-enoylglycerol + diphosphate(3-)  (cytosol)
   Genes: ALJNPMLL_03891

139. CDP-Diacylglycerol pyrophostatase (n-C14:1)
   CDP-1,2-ditetradec-7-enoylglycerol + water → cytidine 5'-monophosphate(2-) + 2 hydron + 1,2-ditetradec-7-enoyl-sn-glycerol 3-phosphate  (cytosol)
   Genes: ALJNPMLL_04556

140. Phosphatidate phosphatase (n-C14:1)
   water + 1,2-ditetradec-7-enoyl-sn-glycerol 3-phosphate → 1,2-di-(7Z-tetradecenoyl)-sn-glycerol + hydrogenphosphate  (cytosol)
   Genes: ALJNPMLL_02667

141. Diacylglycerol kinase (n-C14:1)
   1,2-di-(7Z-tetradecenoyl)-sn-glycerol + ATP(4-) → ADP(3-) + hydron + 1,2-ditetradec-7-enoyl-sn-glycerol 3-phosphate  (cytosol)
   Genes: ALJNPMLL_04412

142. Enoyl-[acyl-carrier-protein] reductase (NADH) (n-C18:0)
   hydron + NADH(2-) + Trans-octadec-2-enoyl-[acyl-carrier protein] → NAD(1-) + Octadecanoyl-ACP (n-C18:0ACP)  (cytosol)
   Genes: ALJNPMLL_02655

143. Acyl-(acyl carrier protein):phosphate acyltransferase (C18:0)
   hydron + Octadecanoyl-ACP (n-C18:0ACP) + hydrogenphosphate → Acyl carrier protein + Octadecanoyl-phosphate (n-C18:0)  (cytosol)
   Genes: ALJNPMLL_02845 and ALJNPMLL_02849